GCA_900200035.1 (dienerlab/2026_strain_course): L-tyrosine degradation II
Organism: an organism or community that the file does not name
12 reactions and 4 genes.

1. methionine aminotransferase (rxn11208_c0), EC 2.6.1.1, 2.6.1.57, 2.6.1.5, 2.6.1.27
   L-Tyrosine + 4-methylthio 2-oxobutyrate <-> L-Methionine + p-hydroxyphenylpyruvate  (cytosol)
   Genes: FZTC01000009_1_54 or FZTC01000015_1_898 or FZTC01000017_1_27

2. 2-keto-4-methylthiobutyrate transamination (rxn05108_c0), EC 2.6.1.1, 2.6.1.57, 2.6.1.27
   L-Glutamate + 4-methylthio 2-oxobutyrate <-> 2-Oxoglutarate + L-Methionine  (cytosol)
   Genes: FZTC01000007_1_6 or FZTC01000009_1_54 or FZTC01000015_1_898 or FZTC01000017_1_27
   KEGG R07396; MetaNetX MNXR95923

3. L-Aspartate:2-oxoglutarate aminotransferase (rxn00260_c0), EC 2.6.1.1, 2.6.1.57, 2.6.1.27
   2-Oxoglutarate + L-Aspartate <-> L-Glutamate + Oxaloacetate  (cytosol)
   Genes: FZTC01000007_1_6 or FZTC01000009_1_54 or FZTC01000015_1_898 or FZTC01000017_1_27
   KEGG R00355; MetaNetX MNXR96079

4. L-Tryptophan:2-oxoglutarate aminotransferase (rxn00483_c0), EC 2.6.1.1, 2.6.1.57, 2.6.1.27
   2-Oxoglutarate + L-Tryptophan <-> L-Glutamate + Indolepyruvate  (cytosol)
   Genes: FZTC01000007_1_6 or FZTC01000009_1_54 or FZTC01000015_1_898 or FZTC01000017_1_27
   KEGG R00684; MetaNetX MNXR104947

5. L-Phenylalanine:2-oxoglutarate aminotransferase (rxn00493_c0), EC 2.6.1.1, 2.6.1.57, 2.6.1.27
   2-Oxoglutarate + L-Phenylalanine <-> L-Glutamate + Phenylpyruvate  (cytosol)
   Genes: FZTC01000007_1_6 or FZTC01000009_1_54 or FZTC01000015_1_898 or FZTC01000017_1_27
   MetaNetX MNXR102631

6. L-Tyrosine:2-oxoglutarate aminotransferase (rxn00527_c0), EC 2.6.1.1, 2.6.1.57, 2.6.1.27
   2-Oxoglutarate + L-Tyrosine <-> L-Glutamate + p-hydroxyphenylpyruvate  (cytosol)
   Genes: FZTC01000007_1_6 or FZTC01000009_1_54 or FZTC01000015_1_898 or FZTC01000017_1_27
   KEGG R00734; MetaNetX MNXR105000

7. L-Cysteine:2-oxoglutarate aminotransferase (rxn00647_c0), EC 2.6.1.1, 2.6.1.57, 2.6.1.27
   2-Oxoglutarate + L-Cysteine <-> L-Glutamate + Mercaptopyruvate  (cytosol)
   Genes: FZTC01000007_1_6 or FZTC01000009_1_54 or FZTC01000015_1_898 or FZTC01000017_1_27
   KEGG R00895, R00896; MetaNetX MNXR96990

8. L-Cysteate:2-oxoglutarate aminotransferase (rxn01757_c0), EC 2.6.1.1, 2.6.1.57, 2.6.1.27
   2-Oxoglutarate + L-Cysteate <-> L-Glutamate + 3-Sulfopyruvate  (cytosol)
   Genes: FZTC01000007_1_6 or FZTC01000009_1_54 or FZTC01000015_1_898 or FZTC01000017_1_27
   KEGG R02433; MetaNetX MNXR95161

9. 3-Sulfino-L-alanine:2-oxoglutarate aminotransferase (rxn01906_c0), EC 2.6.1.1, 2.6.1.57, 2.6.1.27
   2-Oxoglutarate + 3-Sulfinoalanine <-> L-Glutamate + 3-Sulfinopyruvate  (cytosol)
   Genes: FZTC01000007_1_6 or FZTC01000009_1_54 or FZTC01000015_1_898 or FZTC01000017_1_27
   KEGG R02619; MetaNetX MNXR107620

10. 5-Hydroxy-L-tryptophan:2-oxoglutarate aminotransferase (rxn01947_c0), EC 2.6.1.1, 2.6.1.57, 2.6.1.27
   2-Oxoglutarate + 5-Hydroxy-L-tryptophan <-> L-Glutamate + 5-Hydroxyindolepyruvate  (cytosol)
   Genes: FZTC01000007_1_6 or FZTC01000009_1_54 or FZTC01000015_1_898 or FZTC01000017_1_27
   MetaNetX MNXR107675

11. L-erythro-4-Hydroxyglutamate:2-oxoglutarate aminotransferase (rxn15507_c0), EC 2.6.1.1, 2.6.1.57, 2.6.1.27
   2-Oxoglutarate + (2S,4R)-2-amino-4-hydroxypentanedioate <-> L-Glutamate + (2R)-2-hydroxy-4-oxopentanedioate  (cytosol)
   Genes: FZTC01000007_1_6 or FZTC01000009_1_54 or FZTC01000015_1_898 or FZTC01000017_1_27

12. L-arogenate:2-oxoglutarate aminotransferase (rxn01270_c0), EC 2.6.1.1, 2.6.1.57, 2.6.1.27
   Oxaloacetate + Pretyrosine <-> L-Aspartate + Prephenate  (cytosol)
   Genes: FZTC01000007_1_6 or FZTC01000009_1_54 or FZTC01000015_1_898 or FZTC01000017_1_27
   KEGG R01731; MetaNetX MNXR107146